One subsystem of 1319.3 (emmamglass/Bacterial_Pathogens_GENRE_Database), a genome-scale metabolic model of Streptococcus sp. 'group B': 3 reactions and 2 genes.
The model file names no subsystems; reactions are grouped by the subsystem or pathway that their identifiers have in BiGG, VMH, KEGG or MetaCyc, so a group may be only a fragment of its pathway.
Gene identifiers with a prefix, such as grs:C7S20_18170, appear to be sequence matches in KEGG and can belong to other species.

1. rxn07804, EC 1.-.-.-
   Trinitrotoluene + 2 NADPH + 2 H+ ⇌ 4-Hydroxylamino-2,6-dinitrotoluene + H2O + 2 NADP  (cytosol)
   Genes: grs:C7S20_18170 or caph:CGC49_06600

2. rxn07807, EC 1.-.-.-
   2 NADH + 2 H+ + Trinitrotoluene ⇌ H2O + 2 NAD + 4-Hydroxylamino-2,6-dinitrotoluene  (cytosol)
   Genes: grs:C7S20_18170 or caph:CGC49_06600

3. rxn07832, EC 1.-.-.-
   2 NADH + 2 H+ + Trinitrotoluene ⇌ 2-Hydroxylamino-4,6-dinitrotoluene + H2O + 2 NAD  (cytosol)
   Genes: grs:C7S20_18170 or caph:CGC49_06600

Genes: grs:C7S20_18170, caph:CGC49_06600

Subsystem: Nitrotoluene degradation